Glycerophospholipid metabolism in Escherichia coli P0305260 13 (part 2 of 2)
Subsystem of AGORA2 Escherichia coli P0305260 13, a genome-scale metabolic model of Escherichia coli P0305260 13, version 2.01. It holds 191 reactions and 27 genes.

99. anteisoheptadecanoyl-Phosphatidylglycerophosphate phosphohydrolase, EC 3.1.3.27
   Water + Phosphatidylglycerophosphate (14-methyl-hexadecanoyl, anteiso-C17) => Phosphatidylglycerol (14-methyl-hexadecanoyl, anteiso-C17) + hydrogenphosphate  (cytosol)
   Genes: ECP030526013_RS02335 or ECP030526013_RS07355

100. anteisoheptadecanoyl-CDPdiacylglycerol-serine O-phosphatidyltransferase, EC 2.7.8.8
   CDP-1,2-dianteisoheptadecanoylglycerol (14-methyl-hexadecanoyl, anteiso-C17) + L-serine => CMP + proton + Phosphatidylserine (14-methyl-hexadecanoyl, anteiso-C17)  (cytosol)
   Genes: ECP030526013_RS14105

101. anteisoheptadecanoyl-phosphatidylserine decarboxylase, EC 4.1.1.65
   proton + Phosphatidylserine (14-methyl-hexadecanoyl, anteiso-C17) => Carbon dioxide + Phosphatidylethanolamine (14-methyl-hexadecanoyl, anteiso-C17)  (cytosol)
   Genes: ECP030526013_RS22350

102. isotetradecanoyl-glycerol-3-phosphate O-acyltransferase, EC 2.3.1.15
   Glycerol 3-phosphate + proton + fa1coa,Iso-C14:0 CoA Isotetradecanoyl-CoA => 1-isotetradecanoyl-sn-glycerol 3-phosphate (12-methyl-tridecanoyl, iso-C14) + Coenzyme A  (cytosol)
   Genes: ECP030526013_RS21685 or (ECP030526013_RS06445 and ECP030526013_RS16505)

103. isotetradecanoyl-1-acylglycerol-3-phosphate O-acyltransferase, EC 2.3.1.51
   1-isotetradecanoyl-sn-glycerol 3-phosphate (12-methyl-tridecanoyl, iso-C14) + fa1coa,Iso-C14:0 CoA Isotetradecanoyl-CoA => Coenzyme A + proton + 1,2-diisotetradecanoyl-sn-glycerol 3-phosphate (12-methyl-tridecanoyl, iso-C14)  (cytosol)
   Genes: ECP030526013_RS16270

104. isotetradecanoyl-phosphatidate cytidylyltransferase, EC 2.7.7.41
   CTP + proton + 1,2-diisotetradecanoyl-sn-glycerol 3-phosphate (12-methyl-tridecanoyl, iso-C14) => CDP-1,2-diisotetradecanoylglycerol (12-methyl-tridecanoyl, iso-C14) + Diphosphate  (cytosol)
   Genes: ECP030526013_RS00825

105. isotetradecanoyl-CDPdiacylglycerolsn-glycerol-3-phosphate 3-phosphatidyltransferase, EC 2.7.8.5
   CDP-1,2-diisotetradecanoylglycerol (12-methyl-tridecanoyl, iso-C14) + Glycerol 3-phosphate => CMP + proton + Phosphatidylglycerophosphate (12-methyltridecanoyl, iso-C14)  (cytosol)
   Genes: ECP030526013_RS10625

106. isotetradecanoyl-Phosphatidylglycerophosphate phosphohydrolase, EC 3.1.3.27
   Water + Phosphatidylglycerophosphate (12-methyltridecanoyl, iso-C14) => Phosphatidylglycerol (12-methyltridecanoyl, iso-C14) + hydrogenphosphate  (cytosol)
   Genes: ECP030526013_RS02335 or ECP030526013_RS07355

107. isotetradecanoyl-CDPdiacylglycerol-serine O-phosphatidyltransferase, EC 2.7.8.8
   CDP-1,2-diisotetradecanoylglycerol (12-methyl-tridecanoyl, iso-C14) + L-serine => CMP + proton + Phosphatidylserine (12-methyl-tridecanoyl, iso-C14)  (cytosol)
   Genes: ECP030526013_RS14105

108. isotetradecanoyl-phosphatidylserine decarboxylase, EC 4.1.1.65
   proton + Phosphatidylserine (12-methyl-tridecanoyl, iso-C14) => Carbon dioxide + Phosphatidylethanolamine (12-methyl-tridecanoyl, iso-C14)  (cytosol)
   Genes: ECP030526013_RS22350

109. isopentadecanoyl-glycerol-3-phosphate O-acyltransferase, EC 2.3.1.15
   Glycerol 3-phosphate + proton + fa3coa,Iso-C15:0 CoA Isopentadecanoyl-CoA => 1-isopentadecanoyl-sn-glycerol 3-phosphate (13-methyl-tetradecanoyl, iso-C15) + Coenzyme A  (cytosol)
   Genes: ECP030526013_RS21685 or (ECP030526013_RS16505 and ECP030526013_RS06445)

110. isopentadecanoyl-1-acylglycerol-3-phosphate O-acyltransferase, EC 2.3.1.51
   1-isopentadecanoyl-sn-glycerol 3-phosphate (13-methyl-tetradecanoyl, iso-C15) + fa3coa,Iso-C15:0 CoA Isopentadecanoyl-CoA => Coenzyme A + proton + 1,2-diisopentadecanoyl-sn-glycerol 3-phosphate (13-methyl-tetradecanoyl, iso-C15)  (cytosol)
   Genes: ECP030526013_RS16270

111. isopentadecanoyl-phosphatidate cytidylyltransferase, EC 2.7.7.41
   CTP + proton + 1,2-diisopentadecanoyl-sn-glycerol 3-phosphate (13-methyl-tetradecanoyl, iso-C15) => CDP-1,2-diisopentadecanoylglycerol (13-methyl-tetradecanoyl, iso-C15) + Diphosphate  (cytosol)
   Genes: ECP030526013_RS00825

112. isopentadecanoyl-CDPdiacylglycerolsn-glycerol-3-phosphate 3-phosphatidyltransferase, EC 2.7.8.5
   CDP-1,2-diisopentadecanoylglycerol (13-methyl-tetradecanoyl, iso-C15) + Glycerol 3-phosphate => CMP + proton + Phosphatidylglycerophosphate (13-methyltetradecanoyl, iso-C15)  (cytosol)
   Genes: ECP030526013_RS10625

113. isopentadecanoyl-Phosphatidylglycerophosphate phosphohydrolase, EC 3.1.3.27
   Water + Phosphatidylglycerophosphate (13-methyltetradecanoyl, iso-C15) => Phosphatidylglycerol (13-methyltetradecanoyl, iso-C15) + hydrogenphosphate  (cytosol)
   Genes: ECP030526013_RS02335 or ECP030526013_RS07355

114. isopentadecanoyl-CDPdiacylglycerol-serine O-phosphatidyltransferase, EC 2.7.8.8
   CDP-1,2-diisopentadecanoylglycerol (13-methyl-tetradecanoyl, iso-C15) + L-serine => CMP + proton + Phosphatidylserine (13-methyl-tetradecanoyl, iso-C15)  (cytosol)
   Genes: ECP030526013_RS14105

115. isopentadecanoyl-phosphatidylserine decarboxylase, EC 4.1.1.65
   proton + Phosphatidylserine (13-methyl-tetradecanoyl, iso-C15) => Carbon dioxide + Phosphatidylethanolamine (13-methyl-tetradecanoyl, iso-C15)  (cytosol)
   Genes: ECP030526013_RS22350

116. isohexadecanoyl-glycerol-3-phosphate O-acyltransferase, EC 2.3.1.15
   Glycerol 3-phosphate + proton + fa6coa,Iso-C16:0 CoA Isohexadecanoyl-CoA => 1-isohexadecanoyl-sn-glycerol 3-phosphate (14-methyl-pentadecanoyl, iso-C16) + Coenzyme A  (cytosol)
   Genes: ECP030526013_RS21685 or (ECP030526013_RS06445 and ECP030526013_RS16505)

117. isohexadecanoyl-1-acylglycerol-3-phosphate O-acyltransferase, EC 2.3.1.51
   1-isohexadecanoyl-sn-glycerol 3-phosphate (14-methyl-pentadecanoyl, iso-C16) + fa6coa,Iso-C16:0 CoA Isohexadecanoyl-CoA => Coenzyme A + proton + 1,2-diisohexadecanoyl-sn-glycerol 3-phosphate (14-methyl-pentadecanoyl, iso-C16)  (cytosol)
   Genes: ECP030526013_RS16270

118. isohexadecanoyl-phosphatidate cytidylyltransferase, EC 2.7.7.41
   CTP + proton + 1,2-diisohexadecanoyl-sn-glycerol 3-phosphate (14-methyl-pentadecanoyl, iso-C16) => CDP-1,2-diisohexadecanoylglycerol (14-methyl-pentadecanoyl, iso-C16) + Diphosphate  (cytosol)
   Genes: ECP030526013_RS00825

119. isohexadecanoyl-CDPdiacylglycerolsn-glycerol-3-phosphate 3-phosphatidyltransferase, EC 2.7.8.5
   CDP-1,2-diisohexadecanoylglycerol (14-methyl-pentadecanoyl, iso-C16) + Glycerol 3-phosphate => CMP + proton + Phosphatidylglycerophosphate (14-methylpentadecanoyl, iso-C16)  (cytosol)
   Genes: ECP030526013_RS10625

120. isohexadecanoyl-Phosphatidylglycerophosphate phosphohydrolase, EC 3.1.3.27
   Water + Phosphatidylglycerophosphate (14-methylpentadecanoyl, iso-C16) => Phosphatidylglycerol (14-methylpentadecanoyl, iso-C16) + hydrogenphosphate  (cytosol)
   Genes: ECP030526013_RS02335 or ECP030526013_RS07355

121. isohexadecanoyl-CDPdiacylglycerol-serine O-phosphatidyltransferase, EC 2.7.8.8
   CDP-1,2-diisohexadecanoylglycerol (14-methyl-pentadecanoyl, iso-C16) + L-serine => CMP + proton + Phosphatidylserine (14-methyl-pentadecanoyl, iso-C16)  (cytosol)
   Genes: ECP030526013_RS14105

122. isohexadecanoyl-phosphatidylserine decarboxylase, EC 4.1.1.65
   proton + Phosphatidylserine (14-methyl-pentadecanoyl, iso-C16) => Carbon dioxide + Phosphatidylethanolamine (14-methyl-pentadecanoyl, iso-C16)  (cytosol)
   Genes: ECP030526013_RS22350

123. isoheptadecanoyl-glycerol-3-phosphate O-acyltransferase, EC 2.3.1.15
   Glycerol 3-phosphate + fa11coa, Iso-C17:0 CoA Isoheptadecanoyl-CoA => 1-isoheptadecanoyl-sn-glycerol 3-phosphate (15-methyl-hexadecanoyl, iso-C17) + Coenzyme A  (cytosol)
   Genes: ECP030526013_RS21685 or (ECP030526013_RS06445 and ECP030526013_RS16505)

124. isoheptadecanoyl-1-acylglycerol-3-phosphate O-acyltransferase, EC 2.3.1.51
   1-isoheptadecanoyl-sn-glycerol 3-phosphate (15-methyl-hexadecanoyl, iso-C17) + fa11coa, Iso-C17:0 CoA Isoheptadecanoyl-CoA => Coenzyme A + 1,2-diisoheptadecanoyl-sn-glycerol 3-phosphate (15-methyl-hexadecanoyl, iso-C17)  (cytosol)
   Genes: ECP030526013_RS16270

125. isoheptadecanoyl-phosphatidate cytidylyltransferase, EC 2.7.7.41
   CTP + proton + 1,2-diisoheptadecanoyl-sn-glycerol 3-phosphate (15-methyl-hexadecanoyl, iso-C17) => CDP-1,2-diisoheptadecanoylglycerol (15-methyl-hexadecanoyl, iso-C17) + Diphosphate  (cytosol)
   Genes: ECP030526013_RS00825

126. isoheptadecanoyl-CDPdiacylglycerolsn-glycerol-3-phosphate 3-phosphatidyltransferase, EC 2.7.8.5
   CDP-1,2-diisoheptadecanoylglycerol (15-methyl-hexadecanoyl, iso-C17) + Glycerol 3-phosphate => CMP + proton + Phosphatidylglycerophosphate (15-methyl-hexadecanoyl, iso-C17)  (cytosol)
   Genes: ECP030526013_RS10625

127. isoheptadecanoyl-Phosphatidylglycerophosphate phosphohydrolase, EC 3.1.3.27
   Water + Phosphatidylglycerophosphate (15-methyl-hexadecanoyl, iso-C17) => Phosphatidylglycerol (15-methyl-hexadecanoyl, iso-C17) + hydrogenphosphate  (cytosol)
   Genes: ECP030526013_RS02335 or ECP030526013_RS07355

128. isoheptadecanoyl-CDPdiacylglycerol-serine O-phosphatidyltransferase, EC 2.7.8.8
   CDP-1,2-diisoheptadecanoylglycerol (15-methyl-hexadecanoyl, iso-C17) + L-serine => CMP + proton + Phosphatidylserine (15-methyl-hexadecanoyl, iso-C17)  (cytosol)
   Genes: ECP030526013_RS14105

129. isoheptadecanoyl-phosphatidylserine decarboxylase, EC 4.1.1.65
   proton + Phosphatidylserine (15-methyl-hexadecanoyl, iso-C17) => Carbon dioxide + Phosphatidylethanolamine (15-methyl-hexadecanoyl, iso-C17)  (cytosol)
   Genes: ECP030526013_RS22350

130. glycerol-3-phosphate cytidylyltransferase, EC 2.7.7.39
   CTP + Glycerol 3-phosphate + proton => CDPglycerol + Diphosphate  (cytosol)
   Genes: ECP030526013_RS01310

131. Glycerol-3-Phosphate Dehydrogenase (NAD), EC 1.1.1.94
   Glycerol 3-phosphate + Nicotinamide adenine dinucleotide <=> Dihydroxyacetone phosphate + proton + Nicotinamide adenine dinucleotide - reduced  (cytosol)
   Genes: ECP030526013_RS19315

132. Alkaline Phosphatase, EC 3.1.3.1
   Dihydroxyacetone phosphate + Water => glycerone + hydrogenphosphate  (cytosol)
   Genes: ECP030526013_RS02155

133. glycerol-3-phosphate dehydrogenase (NADP), EC 1.1.1.94
   Glycerol 3-phosphate + Nicotinamide adenine dinucleotide phosphate => Dihydroxyacetone phosphate + proton + Nicotinamide adenine dinucleotide phosphate - reduced  (cytosol)
   Genes: ECP030526013_RS19315

134. glycerol-3-phosphate dehydrogenase (ubiquinone-8), EC 1.1.99.5
   Glycerol 3-phosphate + Ubiquinone-8 => Dihydroxyacetone phosphate + Ubiquinol-8  (cytosol)
   Genes: ECP030526013_RS18335 or (ECP030526013_RS12325 and ECP030526013_RS12330)

135. glycerol-3-phosphate dehydrogenase (menaquinone-8), EC 1.1.99.5
   Glycerol 3-phosphate + Menaquinone 8 => Dihydroxyacetone phosphate + Menaquinol 8  (cytosol)
   Genes: ECP030526013_RS18335 or (ECP030526013_RS12325 and ECP030526013_RS12330)

136. glycerol-3-phosphate dehydrogenase (demethylmenaquinone-8), EC 1.1.99.5
   2-Demethylmenaquinone 8 + Glycerol 3-phosphate => 2-Demethylmenaquinol 8 + Dihydroxyacetone phosphate  (cytosol)
   Genes: ECP030526013_RS18335 or (ECP030526013_RS12325 and ECP030526013_RS12330)

137. glycerol 3 phosphate dehydrogenase FAD irreversible
   Flavin adenine dinucleotide oxidized + Glycerol 3-phosphate => Dihydroxyacetone phosphate + Flavin adenine dinucleotide reduced  (cytosol)
   Genes: ECP030526013_RS12330 or ECP030526013_RS18335 or ECP030526013_RS12325

138. Phosphatidylserine syntase (n-C14:0), EC 2.7.8.8
   CDP-1,2-ditetradecanoylglycerol + L-serine => CMP + proton + phosphatidylserine (ditetradecanoyl, n-C14:0)  (cytosol)
   Genes: ECP030526013_RS14105

139. Phosphatidylserine decarboxylase (n-C14:0), EC 4.1.1.65
   proton + phosphatidylserine (ditetradecanoyl, n-C14:0) => Carbon dioxide + phosphatidylethanolamine (ditetradecanoyl, n-C14:0)  (cytosol)
   Genes: ECP030526013_RS22350

140. 6-carboxyhexanoate-CoA ligase, EC 6.2.1.14
   ATP + Coenzyme A + Pimelate => AMP + Pimeloyl-CoA + Diphosphate  (cytosol)

141. diacylglycerol kinase (n-C12:0), EC 2.7.1.107
   1,2-Diacyl-sn-glycerol (didodecanoyl, n-C12:0) + ATP => ADP + proton + 1,2-didodecanoyl-sn-glycerol 3-phosphate  (cytosol)
   Genes: ECP030526013_RS21690

142. diacylglycerol kinase (n-C14:0), EC 2.7.1.107
   1,2-Diacyl-sn-glycerol (ditetradecanoyl, n-C14:0) + ATP => ADP + proton + 1,2-ditetradecanoyl-sn-glycerol 3-phosphate  (cytosol)
   Genes: ECP030526013_RS21690

143. diacylglycerol kinase (n-C14:1), EC 2.7.1.107
   1,2-Diacyl-sn-glycerol (ditetradec-7-enoyl, n-C14:1) + ATP => ADP + proton + 1,2-ditetradec-7-enoyl-sn-glycerol 3-phosphate  (cytosol)
   Genes: ECP030526013_RS21690

144. diacylglycerol kinase (n-C16:0), EC 2.7.1.107
   1,2-Diacyl-sn-glycerol (dihexadecanoyl, n-C16:0) + ATP => ADP + proton + 1,2-dihexadecanoyl-sn-glycerol 3-phosphate  (cytosol)
   Genes: ECP030526013_RS21690

145. diacylglycerol kinase (n-C16:1), EC 2.7.1.107
   1,2-Diacyl-sn-glycerol (dihexadec-9-enoyl, n-C16:1) + ATP => ADP + proton + 1,2-dihexadec-9-enoyl-sn-glycerol 3-phosphate  (cytosol)
   Genes: ECP030526013_RS21690

146. diacylglycerol kinase (n-C18:0), EC 2.7.1.107
   1,2-Diacyl-sn-glycerol (dioctadecanoyl, n-C18:0) + ATP => ADP + proton + 1,2-dioctadecanoyl-sn-glycerol 3-phosphate  (cytosol)
   Genes: ECP030526013_RS21690

147. diacylglycerol kinase (n-C18:1), EC 2.7.1.107
   1,2-Diacyl-sn-glycerol (dioctadec-11-enoyl, n-C18:1) + ATP => ADP + proton + 1,2-dioctadec-11-enoyl-sn-glycerol 3-phosphate  (cytosol)
   Genes: ECP030526013_RS21690

148. Glycerophosphodiester Phosphodiesterase (Glycerophosphocholine), EC 3.1.4.2, 3.1.4.46
   sn-Glycero-3-phosphocholine + Water => Choline + Glycerol 3-phosphate + proton  (cytosol)
   Genes: ECP030526013_RS18435 or ECP030526013_RS12315

149. anteisoheptadecanoyl-Diacylglycerol kinase, EC 2.7.1.107
   1,2-Dianteisoheptadecanoyl-sn-glycerol + ATP => ADP + proton + 1,2-dianteisoheptadecanoyl-sn-glycerol 3-phosphate (14-methyl-hexadecanoyl, anteiso-C17)  (cytosol)
   Genes: ECP030526013_RS21690

150. anteisopentadecanoyl-Diacylglycerol kinase, EC 2.7.1.107
   1,2-Dianteisopentadecanoyl-sn-glycerol + ATP => ADP + proton + 1,2-dianteisopentadecanoyl-sn-glycerol 3-phosphate (12-methyl-tetradecanoyl, anteiso-C15)  (cytosol)
   Genes: ECP030526013_RS21690

151. isoheptadecanoyl-Diacylglycerol kinase, EC 2.7.1.107
   1,2-Diisoheptadecanoyl-sn-glycerol + ATP => ADP + proton + 1,2-diisoheptadecanoyl-sn-glycerol 3-phosphate (15-methyl-hexadecanoyl, iso-C17)  (cytosol)
   Genes: ECP030526013_RS21690

152. isohexadecanoyl-Diacylglycerol kinase, EC 2.7.1.107
   1,2-Diisohexadecanoyl-sn-glycerol + ATP => ADP + proton + 1,2-diisohexadecanoyl-sn-glycerol 3-phosphate (14-methyl-pentadecanoyl, iso-C16)  (cytosol)
   Genes: ECP030526013_RS21690

153. isopentadecanoyl-Diacylglycerol kinase, EC 2.7.1.107
   1,2-Diisopentadecanoyl-sn-glycerol + ATP => ADP + proton + 1,2-diisopentadecanoyl-sn-glycerol 3-phosphate (13-methyl-tetradecanoyl, iso-C15)  (cytosol)
   Genes: ECP030526013_RS21690

154. isotetradecanoyl-Diacylglycerol kinase, EC 2.7.1.107
   1,2-Diisotetradecanoyl-sn-glycerol + ATP => ADP + proton + 1,2-diisotetradecanoyl-sn-glycerol 3-phosphate (12-methyl-tridecanoyl, iso-C14)  (cytosol)
   Genes: ECP030526013_RS21690

155. Lysophospholipase L1 (2-acylglycerophosphoethanolamine, n-C12:0), EC 3.1.1.5
   1-Acyl-sn-glycero-3-phosphoethanolamine (n-C12:0) + Water => laurate + sn-Glycero-3-phosphoethanolamine + proton  (cytosol)
   Genes: ECP030526013_RS20620

156. Glycerophosphodiester phosphodiesterase (Glycerophosphoethanolamine), EC 3.1.4.46
   sn-Glycero-3-phosphoethanolamine + Water => Ethanolamine + Glycerol 3-phosphate + proton  (cytosol)
   Genes: ECP030526013_RS18435 or ECP030526013_RS12315

157. Lysophospholipase L1 (2-acylglycerophosphoethanolamine, n-C14:0), EC 3.1.1.5
   1-Acyl-sn-glycero-3-phosphoethanolamine (n-C14:0) + Water => sn-Glycero-3-phosphoethanolamine + proton + tetradecanoate (n-C14:0)  (cytosol)
   Genes: ECP030526013_RS20620

158. Lysophospholipase L1 (2-acylglycerophosphoethanolamine, n-C14:1), EC 3.1.1.5
   1-Acyl-sn-glycero-3-phosphoethanolamine (n-C14:1) + Water => sn-Glycero-3-phosphoethanolamine + proton + tetradecenoate (n-C14:1)  (cytosol)
   Genes: ECP030526013_RS20620

159. Lysophospholipase L1 (2-acylglycerophosphoethanolamine, n-C16:0), EC 3.1.1.5
   1-Acyl-sn-glycero-3-phosphoethanolamine (n-C16:0) + Water => sn-Glycero-3-phosphoethanolamine + proton + Hexadecanoate (n-C16:0)  (cytosol)
   Genes: ECP030526013_RS20620

160. Lysophospholipase L1 (2-acylglycerophosphoethanolamine, n-C16:1), EC 3.1.1.5
   1-Acyl-sn-glycero-3-phosphoethanolamine (n-C16:1) + Water => sn-Glycero-3-phosphoethanolamine + proton + Hexadecenoate (n-C16:1)  (cytosol)
   Genes: ECP030526013_RS20620

161. Lysophospholipase L1 (2-acylglycerophosphoethanolamine, n-C18:0), EC 3.1.1.5
   1-Acyl-sn-glycero-3-phosphoethanolamine (n-C18:0) + Water => sn-Glycero-3-phosphoethanolamine + proton + octadecanoate (n-C18:0)  (cytosol)
   Genes: ECP030526013_RS20620

162. Lysophospholipase L1 (2-acylglycerophosphoethanolamine, n-C18:1), EC 3.1.1.5
   1-Acyl-sn-glycero-3-phosphoethanolamine (n-C18:1) + Water => sn-Glycero-3-phosphoethanolamine + proton + octadecenoate (n-C18:1)  (cytosol)
   Genes: ECP030526013_RS20620

163. Lysophospholipase L1 (2-acylglycerophosphoglycerol, n-C12:0), EC 3.1.1.5
   1-Acyl-sn-glycero-3-phosphoglycerol (n-C12:0) + Water => laurate + Glycerophosphoglycerol + proton  (cytosol)
   Genes: ECP030526013_RS20620

164. Glycerophosphodiester phosphodiesterase (Glycerophosphoglycerol), EC 3.1.4.46
   Glycerophosphoglycerol + Water => Glycerol 3-phosphate + Glycerol + proton  (cytosol)
   Genes: ECP030526013_RS18435 or ECP030526013_RS12315

165. Lysophospholipase L1 (2-acylglycerophosphoglycerol, n-C14:0), EC 3.1.1.5
   1-Acyl-sn-glycero-3-phosphoglycerol (n-C14:0) + Water => Glycerophosphoglycerol + proton + tetradecanoate (n-C14:0)  (cytosol)
   Genes: ECP030526013_RS20620

166. Lysophospholipase L1 (2-acylglycerophosphoglycerol, n-C14:1), EC 3.1.1.5
   1-Acyl-sn-glycero-3-phosphoglycerol (n-C14:1) + Water => Glycerophosphoglycerol + proton + tetradecenoate (n-C14:1)  (cytosol)
   Genes: ECP030526013_RS20620

167. Lysophospholipase L1 (2-acylglycerophosphoglycerol, n-C16:0), EC 3.1.1.5
   1-Acyl-sn-glycero-3-phosphoglycerol (n-C16:0) + Water => Glycerophosphoglycerol + proton + Hexadecanoate (n-C16:0)  (cytosol)
   Genes: ECP030526013_RS20620

168. Lysophospholipase L1 (2-acylglycerophosphoglycerol, n-C16:1), EC 3.1.1.5
   1-Acyl-sn-glycero-3-phosphoglycerol (n-C16:1) + Water => Glycerophosphoglycerol + proton + Hexadecenoate (n-C16:1)  (cytosol)
   Genes: ECP030526013_RS20620

169. Lysophospholipase L1 (2-acylglycerophosphoglycerol, n-C18:0), EC 3.1.1.5
   1-Acyl-sn-glycero-3-phosphoglycerol (n-C18:0) + Water => Glycerophosphoglycerol + proton + octadecanoate (n-C18:0)  (cytosol)
   Genes: ECP030526013_RS20620

170. Lysophospholipase L1 (2-acylglycerophosphoglycerol, n-C18:1), EC 3.1.1.5
   1-Acyl-sn-glycero-3-phosphoglycerol (n-C18:1) + Water => Glycerophosphoglycerol + proton + octadecenoate (n-C18:1)  (cytosol)
   Genes: ECP030526013_RS20620

171. Lysophospholipase L2 (2-acylglycerophosphotidate, n-C12:0), EC 3.1.1.5
   2-dodecanoyl-sn-glycerol 3-phosphate + Water => laurate + Glycerol 3-phosphate + 2 proton  (cytosol)
   Genes: ECP030526013_RS20620

172. Lysophospholipase L2 (2-acylglycerophosphotidate, n-C14:0), EC 3.1.1.5
   2-tetradecanoyl-sn-glycerol 3-phosphate + Water => Glycerol 3-phosphate + 2 proton + tetradecanoate (n-C14:0)  (cytosol)
   Genes: ECP030526013_RS20620

173. Lysophospholipase L2 (2-acylglycerophosphotidate, n-C14:1), EC 3.1.1.5
   2-tetradec-7-enoyl-sn-glycerol 3-phosphate + Water => Glycerol 3-phosphate + 2 proton + tetradecenoate (n-C14:1)  (cytosol)
   Genes: ECP030526013_RS20620

174. Lysophospholipase L2 (2-acylglycerophosphotidate, n-C16:0), EC 3.1.1.5
   2-hexadecanoyl-sn-glycerol 3-phosphate + Water => Glycerol 3-phosphate + 2 proton + Hexadecanoate (n-C16:0)  (cytosol)
   Genes: ECP030526013_RS20620

175. Lysophospholipase L2 (2-acylglycerophosphotidate, n-C16:1), EC 3.1.1.5
   2-hexadec-9-enoyl-sn-glycerol 3-phosphate + Water => Glycerol 3-phosphate + 2 proton + Hexadecenoate (n-C16:1)  (cytosol)
   Genes: ECP030526013_RS20620

176. Lysophospholipase L2 (2-acylglycerophosphotidate, n-C18:0), EC 3.1.1.5
   2-octadecanoyl-sn-glycerol 3-phosphate + Water => Glycerol 3-phosphate + 2 proton + octadecanoate (n-C18:0)  (cytosol)
   Genes: ECP030526013_RS20620

177. Lysophospholipase L2 (2-acylglycerophosphotidate, n-C18:1), EC 3.1.1.5
   2-octadec-11-enoyl-sn-glycerol 3-phosphate + Water => Glycerol 3-phosphate + 2 proton + octadecenoate (n-C18:1)  (cytosol)
   Genes: ECP030526013_RS20620

178. Lysophospholipase L2 (2-acylglycerophosphoethanolamine, n-C12:0), EC 3.1.1.5
   2-Acyl-sn-glycero-3-phosphoethanolamine (n-C12:0) + Water => laurate + sn-Glycero-3-phosphoethanolamine + proton  (cytosol)
   Genes: ECP030526013_RS20620

179. Lysophospholipase L2 (2-acylglycerophosphoethanolamine, n-C14:0), EC 3.1.1.5
   2-Acyl-sn-glycero-3-phosphoethanolamine (n-C14:0) + Water => sn-Glycero-3-phosphoethanolamine + proton + tetradecanoate (n-C14:0)  (cytosol)
   Genes: ECP030526013_RS20620

180. Lysophospholipase L2 (2-acylglycerophosphoethanolamine, n-C14:1), EC 3.1.1.5
   2-Acyl-sn-glycero-3-phosphoethanolamine (n-C14:1) + Water => sn-Glycero-3-phosphoethanolamine + proton + tetradecenoate (n-C14:1)  (cytosol)
   Genes: ECP030526013_RS20620

181. Lysophospholipase L2 (2-acylglycerophosphoethanolamine, n-C16:0), EC 3.1.1.5
   2-Acyl-sn-glycero-3-phosphoethanolamine (n-C16:0) + Water => sn-Glycero-3-phosphoethanolamine + proton + Hexadecanoate (n-C16:0)  (cytosol)
   Genes: ECP030526013_RS20620

182. Lysophospholipase L2 (2-acylglycerophosphoethanolamine, n-C16:1), EC 3.1.1.5
   2-Acyl-sn-glycero-3-phosphoethanolamine (n-C16:1) + Water => sn-Glycero-3-phosphoethanolamine + proton + Hexadecenoate (n-C16:1)  (cytosol)
   Genes: ECP030526013_RS20620

183. Lysophospholipase L2 (2-acylglycerophosphoethanolamine, n-C18:0), EC 3.1.1.5
   2-Acyl-sn-glycero-3-phosphoethanolamine (n-C18:0) + Water => sn-Glycero-3-phosphoethanolamine + proton + octadecanoate (n-C18:0)  (cytosol)
   Genes: ECP030526013_RS20620

184. Lysophospholipase L2 (2-acylglycerophosphoethanolamine, n-C18:1), EC 3.1.1.5
   2-Acyl-sn-glycero-3-phosphoethanolamine (n-C18:1) + Water => sn-Glycero-3-phosphoethanolamine + proton + octadecenoate (n-C18:1)  (cytosol)
   Genes: ECP030526013_RS20620

185. Lysophospholipase L2 (2-acylglycerophosphoglycerol, n-C12:0), EC 3.1.1.5
   2-Acyl-sn-glycero-3-phosphoglycerol (n-C12:0) + Water => laurate + Glycerophosphoglycerol + proton  (cytosol)
   Genes: ECP030526013_RS20620

186. Lysophospholipase L2 (2-acylglycerophosphoglycerol, n-C14:0), EC 3.1.1.5
   2-Acyl-sn-glycero-3-phosphoglycerol (n-C14:0) + Water => Glycerophosphoglycerol + proton + tetradecanoate (n-C14:0)  (cytosol)
   Genes: ECP030526013_RS20620

187. Lysophospholipase L2 (2-acylglycerophosphoglycerol, n-C14:1), EC 3.1.1.5
   2-Acyl-sn-glycero-3-phosphoglycerol (n-C14:1) + Water => Glycerophosphoglycerol + proton + tetradecenoate (n-C14:1)  (cytosol)
   Genes: ECP030526013_RS20620

188. Lysophospholipase L2 (2-acylglycerophosphoglycerol, n-C16:0), EC 3.1.1.5
   2-Acyl-sn-glycero-3-phosphoglycerol (n-C16:0) + Water => Glycerophosphoglycerol + proton + Hexadecanoate (n-C16:0)  (cytosol)
   Genes: ECP030526013_RS20620

189. Lysophospholipase L2 (2-acylglycerophosphoglycerol, n-C16:1), EC 3.1.1.5
   2-Acyl-sn-glycero-3-phosphoglycerol (n-C16:1) + Water => Glycerophosphoglycerol + proton + Hexadecenoate (n-C16:1)  (cytosol)
   Genes: ECP030526013_RS20620

190. Lysophospholipase L2 (2-acylglycerophosphoglycerol, n-C18:0), EC 3.1.1.5
   2-Acyl-sn-glycero-3-phosphoglycerol (n-C18:0) + Water => Glycerophosphoglycerol + proton + octadecanoate (n-C18:0)  (cytosol)
   Genes: ECP030526013_RS20620

191. Lysophospholipase L2 (2-acylglycerophosphoglycerol, n-C18:1), EC 3.1.1.5
   2-Acyl-sn-glycero-3-phosphoglycerol (n-C18:1) + Water => Glycerophosphoglycerol + proton + octadecenoate (n-C18:1)  (cytosol)
   Genes: ECP030526013_RS20620